model_Tgondii_diamond (BioSystemsUM/merlinv4_paper): Tryptophan metabolism
Organism: Toxoplasma gondii ME49
12 reactions and 16 genes.

1. Tryptamine + H2O + Oxygen <=> Indole-3-acetaldehyde + Ammonia + Hydrogen peroxide, EC 1.4.3.4, 1.4.3.22
   Tryptamine + H2O + Oxygen ⇌ Indole-3-acetaldehyde + Ammonia + Hydrogen peroxide  (inside)
   Genes: TGME49_286782 or LSD1 [TGME49_242415]

2. Indole-3-acetaldehyde + NAD+ + H2O <=> Indole-3-acetate + NADH + H+, EC 1.2.1.3
   Indole-3-acetaldehyde + H2O + NAD+ ⇌ H+ + NADH + Indole-3-acetate  (inside)
   Genes: TGME49_264000 or TGME49_288450

3. Serotonin + H2O + Oxygen <=> 5-Hydroxyindoleacetaldehyde + Ammonia + Hydrogen peroxide, EC 1.4.3.4
   H2O + Oxygen + Serotonin ⇌ Ammonia + Hydrogen peroxide + 5-Hydroxyindoleacetaldehyde  (inside)
   Genes: LSD1 [TGME49_242415]

4. 5-Hydroxyindoleacetaldehyde + NAD+ + H2O <=> 5-Hydroxyindoleacetate + H+ + NADH, EC 1.2.1.3
   H2O + NAD+ + 5-Hydroxyindoleacetaldehyde ⇌ 5-Hydroxyindoleacetate + H+ + NADH  (inside)
   Genes: TGME49_288450 or TGME49_264000

5. Melatonin + [Reduced NADPH---hemoprotein reductase] + Oxygen <=> 6-Hydroxymelatonin + [Oxidized NADPH---hemoprotein reductase] + H2O, EC 1.14.14.1
   Oxygen + Melatonin + [Reduced NADPH---hemoprotein reductase] ⇌ H2O + [Oxidized NADPH---hemoprotein reductase] + 6-Hydroxymelatonin  (inside)
   Genes: TGME49_315770

6. Tetrahydrobiopterin + L-Tryptophan + Oxygen <=> 5-Hydroxy-L-tryptophan + Dihydrobiopterin + H2O, EC 1.14.16.4
   Oxygen + Tetrahydrobiopterin + L-Tryptophan ⇌ H2O + 5-Hydroxy-L-tryptophan + Dihydrobiopterin  (inside)
   Genes: TGME49_212710 or AAH2 [TGME49_212740] or AAH1 [TGME49_287510]

7. (S)-3-Hydroxybutanoyl-CoA <=> Crotonoyl-CoA + H2O, EC 4.2.1.17
   (S)-3-Hydroxybutanoyl-CoA ⇌ H2O + Crotonoyl-CoA  (inside)
   Genes: TGME49_242390 or TGME49_317705

8. Glutaryl-CoA + Electron-transferring flavoprotein <=> Crotonoyl-CoA + Reduced electron-transferring flavoprotein + CO2, EC 1.3.8.6
   Electron-transferring flavoprotein + Glutaryl-CoA ⇌ Crotonoyl-CoA + Reduced electron-transferring flavoprotein + CO2  (inside)
   Genes: TGME49_231900

9. 2 Acetyl-CoA <=> CoA + Acetoacetyl-CoA, EC 2.3.1.9, 2.3.1.16
   2 Acetyl-CoA ⇌ Acetoacetyl-CoA + CoA  (inside)
   Genes: TGME49_273740 or TGME49_301120

10. 3-Hydroxykynurenamine + Oxygen <=> 4,8-Dihydroxyquinoline + Ammonia + Hydrogen peroxide, EC 1.4.3.4
   Oxygen + 3-Hydroxykynurenamine ⇌ Ammonia + 4,8-Dihydroxyquinoline + Hydrogen peroxide  (inside)
   Genes: LSD1 [TGME49_242415]

11. 2-Oxoadipate + CoA + NAD+ <=> Glutaryl-CoA + CO2 + NADH + H+, EC 1.2.4.2, 2.3.1.61, 1.8.1.4
   NAD+ + 2-Oxoadipate + CoA ⇌ H+ + NADH + Glutaryl-CoA + CO2  (inside)
   Genes: PDHE3II [TGME49_206470] or PDHE3I [TGME49_305980]

12. 2 3-Hydroxyanthranilate + 4 Oxygen <=> Cinnavalininate + 2 Superoxide + 2 Hydrogen peroxide + 2 H+, EC 1.11.1.21, 1.11.1.6
   4 Oxygen + 2 3-Hydroxyanthranilate ⇌ 2 H+ + 2 Superoxide + Cinnavalininate + 2 Hydrogen peroxide  (inside)
   Genes: TGME49_232250

Genes: TGME49_286782, LSD1, TGME49_315770, TGME49_231900, TGME49_264000, TGME49_288450, TGME49_212710, AAH2, AAH1, TGME49_242390, TGME49_317705, TGME49_273740, TGME49_301120, PDHE3II, PDHE3I, TGME49_232250